One subsystem of EMBL GEMs Aeromicrobium massiliense JC14, a genome-scale metabolic model of Aeromicrobium massiliense JC14: 3 reactions and 4 genes.
The model file names no subsystems; reactions are grouped by the subsystem or pathway that their identifiers have in BiGG, VMH, KEGG or MetaCyc, so a group may be only a fragment of its pathway.

1. Beta-glucosidase, EC 3.2.1.74
   H2O + Cellobiose -> 2 D-Glucose  (cytosol)
   Genes: WP_019144145.1 or WP_020691805.1

2. Alpha glucosidase, EC 3.2.1.20
   H2O + Maltose -> 2 D-Glucose  (cytosol)
   Genes: WP_019146068.1

3. Maltose phosphorylase, EC 2.4.1.8
   Maltose + Phosphate -> D-Glucose + Beta D Glucose 1 phosphate  (cytosol)
   Genes: WP_019144174.1

Genes: WP_019144145.1, WP_020691805.1, WP_019146068.1, WP_019144174.1

Subsystem: Starch and sucrose metabolism